Valine, leucine, and isoleucine metabolism in an organism or community that the file does not name
Subsystem of iCBI676_SEED_model (TrinhLab/ctherm-gem), a genome-scale metabolic model of an organism or community that the file does not name. It holds 12 reactions and 12 genes.
The model file names no subsystems; reactions are grouped by the subsystem or pathway that their identifiers have in BiGG, VMH, KEGG or MetaCyc, so a group may be only a fragment of its pathway.

- 2 Pyruvate + H+ => CO2 + ALCTT in the cytosol_0. pyruvate pyruvate acetaldehydetransferase decarboxylating (EC 2.2.1.6), encoded by (CLO1313_RS00530_CDS_1 and CLO1313_RS00535_CDS_1) or CLO1313_RS01575_CDS_1.
- NADPH + ALCTT + H+ => 2,3-Dihydroxy-isovalerate + NADP in the cytosol_0. 2 3 Dihydroxy 3 methylbutanoate NADP plus oxidoreductase isomerizing (EC 1.1.1.383, 1.1.1.86), encoded by CLO1313_RS00540_CDS_1.
- 2,3-Dihydroxy-isovalerate => 3-Methyl-2-oxobutanoate + H2O in the cytosol_0. 2 3 Dihydroxy 3 methylbutanoate hydro lyase (EC 4.2.1.9), encoded by CLO1313_RS01570_CDS_1.
- Acetyl-CoA + H2O + 3-Methyl-2-oxobutanoate => 2-Isopropylmalate + H+ + CoA in the cytosol_0. acetyl CoA 3 methyl 2 oxobutanoate C acetyltransferase thioester hydrolysing carboxymethyl forming (EC 4.1.3.12), encoded by CLO1313_RS04395_CDS_1 or CLO1313_RS00545_CDS_1 or CLO1313_RS03665_CDS_1.
- 2-Isopropylmalate => 2-Isopropylmaleate + H2O in the cytosol_0. 2 Isopropylmalate hydro lyase (EC 4.2.1.33), encoded by CLO1313_RS14655_CDS_1 or CLO1313_RS14650_CDS_1.
- 3-Isopropylmalate => 2-Isopropylmaleate + H2O in the cytosol_0. 3 Isopropylmalate hydro lyase (EC 4.2.1.33), encoded by CLO1313_RS14655_CDS_1 or CLO1313_RS14650_CDS_1.
- 3-Isopropylmalate + NAD => H+ + 2-isopropyl-3-oxosuccinate + NADH in the cytosol_0. 3 Isopropylmalate NAD plus oxidoreductase (EC 1.1.1.85), encoded by CLO1313_RS14645_CDS_1.
- 2-isopropyl-3-oxosuccinate + H+ => CO2 + 4MOP in the cytosol_0. R01652 (EC 1.1.1.85), encoded by CLO1313_RS14645_CDS_1.
- L-Glutamate + 4MOP => 2-Oxoglutarate + L-Leucine in the cytosol_0. L Leucine 2 oxoglutarate aminotransferase (EC 2.6.1.42, 2.6.1.6, 2.6.1.67), encoded by CLO1313_RS06910_CDS_1.
- 2-Oxoglutarate + L-Valine => L-Glutamate + 3-Methyl-2-oxobutanoate in the cytosol_0. L Valine 2 oxoglutarate aminotransferase (EC 2.6.1.42, 2.6.1.6), encoded by CLO1313_RS06910_CDS_1.
- 2-Oxoglutarate + L-Isoleucine => 3MOP + L-Glutamate in the cytosol_0. L Isoleucine 2 oxoglutarate aminotransferase (EC 2.6.1.42), encoded by CLO1313_RS06910_CDS_1.
- 2,3-Dihydroxy-3-methylvalerate => 3MOP + H2O in the cytosol_0. 2 3 Dihydroxy 3 methylpentanoate hydro lyase (EC 4.2.1.9), encoded by CLO1313_RS01570_CDS_1.